# Glycine, serine and threonine metabolism - Zymomonas mobilis subsp. mobilis ATCC 29191
KEGG pathway zmb00260
Organism: Zymomonas mobilis subsp. mobilis ATCC 29191 (Prokaryotes > Bacteria > Alphaproteobacteria > Zymomonas)
Derived from the reference map by orthology, which does not show that the pathway is active here.
Class: Metabolism > Amino acid metabolism

[Threonine biosynthesis, aspartate => homoserine => threonine (module M00018, complete in this genome)]
1. L-Aspartate => 4-Phospho-L-aspartate. ATP + L-Aspartate <=> ADP + 4-Phospho-L-aspartate (R00480, EC 2.7.2.4). Catalysed by aspartate kinase: ZZ6_1462.
2. 4-Phospho-L-aspartate => L-Aspartate 4-semialdehyde. L-Aspartate 4-semialdehyde + Orthophosphate + NADP+ <=> 4-Phospho-L-aspartate + NADPH + H+ (R02291, EC 1.2.1.11). Catalysed by aspartate-semialdehyde dehydrogenase: ZZ6_1673.
3. L-Aspartate 4-semialdehyde <=> L-Homoserine. L-Homoserine + NAD+ <=> L-Aspartate 4-semialdehyde + NADH + H+ (R01773, EC 1.1.1.3). Catalysed by homoserine dehydrogenase: ZZ6_0782. Alternatively: L-Homoserine + NADP+ <=> L-Aspartate 4-semialdehyde + NADPH + H+ (R01775, EC 1.1.1.3). Catalysed by homoserine dehydrogenase: ZZ6_0782.
4. L-Homoserine => O-Phospho-L-homoserine. ATP + L-Homoserine <=> ADP + O-Phospho-L-homoserine (R01771, EC 2.7.1.39). Catalysed by homoserine kinase type II: ZZ6_1512.
5. O-Phospho-L-homoserine => L-Threonine. O-Phospho-L-homoserine + H2O <=> L-Threonine + Orthophosphate (R01466, EC 4.2.3.1). Catalysed by threonine synthase: ZZ6_1258.

[Serine biosynthesis, glycerate-3P => serine (module M00020, complete in this genome)]
1. 3-Phospho-D-glycerate <=> 3-Phosphonooxypyruvate. 3-Phospho-D-glycerate + NAD+ <=> 3-Phosphonooxypyruvate + NADH + H+ (R01513, EC 1.1.1.95). Catalysed by D-3-phosphoglycerate dehydrogenase / 2-oxoglutarate reductase: ZZ6_1432.
2. 3-Phosphonooxypyruvate <=> O-Phospho-L-serine. O-Phospho-L-serine + 2-Oxoglutarate <=> 3-Phosphonooxypyruvate + L-Glutamate (R04173, EC 2.6.1.52). Catalysed by phosphoserine aminotransferase: ZZ6_1433.
3. O-Phospho-L-serine => L-Serine. O-Phospho-L-serine + H2O <=> L-Serine + Orthophosphate (R00582, EC 3.1.3.3). Catalysed by phosphoserine phosphatase: ZZ6_0191.

[Further reactions]
- Glycine <=> L-Serine. 5,10-Methylenetetrahydrofolate + Glycine + H2O <=> Tetrahydrofolate + L-Serine (R00945, EC 2.1.2.1). Catalysed by glycine hydroxymethyltransferase: ZZ6_0132.
- L-Serine => Pyruvate. L-Serine <=> Pyruvate + Ammonia (R00220, EC 4.3.1.17, 4.3.1.19). Catalysed by L-serine dehydratase: ZZ6_1023; threonine dehydratase: ZZ6_0070.
- Dihydrolipoylprotein => Lipoylprotein. Dihydrolipoylprotein + NAD+ <=> Lipoylprotein + NADH + H+ (R03815, EC 1.8.1.4). Catalysed by dihydrolipoyl dehydrogenase: ZZ6_0755.
- L-Threonine <=> Glycine. L-Threonine <=> Glycine + Acetaldehyde (R00751, EC 4.1.2.48). Catalysed by threonine aldolase: ZZ6_0009.
- Glycine => 5-Aminolevulinate. Succinyl-CoA + Glycine <=> 5-Aminolevulinate + CoA + CO2 (R00830, EC 2.3.1.37). Catalysed by 5-aminolevulinate synthase: ZZ6_0134.
- Glycine <=> L-Allothreonine. L-Allothreonine <=> Glycine + Acetaldehyde (R06171, EC 4.1.2.48). Catalysed by threonine aldolase: ZZ6_0009.
- L-Threonine => 2-Oxobutanoate. L-Threonine <=> 2-Oxobutanoate + Ammonia (R00996, EC 4.3.1.19). Catalysed by threonine dehydratase: ZZ6_0070.
- L-Serine => Phosphatidylserine. CDP-diacylglycerol + L-Serine <=> CMP + Phosphatidylserine (R01800, EC 2.7.8.8). Catalysed by CDP-diacylglycerol---serine O-phosphatidyltransferase: ZZ6_0170.
- L-Serine => L-Tryptophan. L-Serine + Indoleglycerol phosphate <=> L-Tryptophan + D-Glyceraldehyde 3-phosphate + H2O (R02722, EC 4.2.1.20). Catalysed by tryptophan synthase alpha chain: ZZ6_0686; tryptophan synthase beta chain: ZZ6_0685.
- D-Glycerate <=> Hydroxypyruvate. D-Glycerate + NAD+ <=> Hydroxypyruvate + NADH + H+ (R01388, EC 1.1.1.81). Catalysed by glyoxylate/hydroxypyruvate reductase: ZZ6_1265.
- D-Glycerate <=> Hydroxypyruvate. D-Glycerate + NADP+ <=> Hydroxypyruvate + NADPH + H+ (R01392, EC 1.1.1.79, 1.1.1.81). Catalysed by glyoxylate/hydroxypyruvate reductase: ZZ6_1265.
- D-Glycerate => 2-Phospho-D-glycerate. D-Glycerate + ATP <=> 2-Phospho-D-glycerate + ADP (R08572, EC 2.7.1.165). Catalysed by glycerate 2-kinase: ZZ6_1144.
- 2-Phospho-D-glycerate <=> 3-Phospho-D-glycerate (R01518, EC 5.4.2.11). Catalysed by 2,3-bisphosphoglycerate-dependent phosphoglycerate mutase: ZZ6_0092.

[Modules complete in this genome]
- Serine biosynthesis, glycerate-3P => serine (M00020)
- Threonine biosynthesis, aspartate => homoserine => threonine (M00018)
